Glycolysis / Gluconeogenesis in an organism or community that the file does not name
Subsystem of B_coprocola (behzadk/ParaGEM), a genome-scale metabolic model of an organism or community that the file does not name. It holds 18 reactions and 25 genes.
The model file names no subsystems; reactions are grouped by the subsystem or pathway that their identifiers have in BiGG, VMH, KEGG or MetaCyc, so a group may be only a fragment of its pathway.

1. Alcohol dehydrogenase (ethanol, NADP) (ALCD2y), EC 1.1.1.1, 1.1.1.184, 1.1.1.2
   Ethanol + NADP+ <=> Acetaldehyde + H+ + NADPH  (cytosol)
   Genes: EDV00240_1 or EDV02282_1

2. Enolase (ENO), EC 4.2.1.11
   D-Glycerate 2-phosphate <=> H2O + Phosphoenolpyruvate  (cytosol)
   Genes: EDU99849_1

3. Pyruvate kinase (PYK), EC 2.7.1.40
   ADP + H+ + Phosphoenolpyruvate => ATP + Pyruvate  (cytosol)
   Genes: EDU99997_1 or EDV02555_1

4. Glycine-cleavage complex (GCCc), EC 1.8.1.4
   NAD+ + Dihydrolipolprotein => H+ + NADH + Lipoylprotein  (cytosol)
   Genes: EDV00590_1

5. Phosphoglycerate mutase (PGM), EC 5.4.2.12
   D-Glycerate 2-phosphate <=> 3-Phospho-D-glycerate  (cytosol)
   Genes: EDU99572_1 or EDV02372_1 or EDV02439_1

6. Phosphoglycerate kinase (PGK), EC 2.7.2.3
   3-Phospho-D-glycerate + ATP <=> 3-Phospho-D-glyceroyl phosphate + ADP  (cytosol)
   Genes: EDV01431_1

7. Glyceraldehyde-3-phosphate dehydrogenase (GAPD), EC 1.2.1.59
   Glyceraldehyde 3-phosphate + NAD+ + Phosphate <=> 3-Phospho-D-glyceroyl phosphate + H+ + NADH  (cytosol)
   Genes: EDV02152_1

8. Fructose-bisphosphate aldolase (FBA), EC 4.1.2.13
   D-Fructose 1,6-bisphosphate <=> Dihydroxyacetone phosphate + Glyceraldehyde 3-phosphate  (cytosol)
   Genes: EDU99511_1

9. Triose-phosphate isomerase (TPI), EC 5.3.1.1
   Dihydroxyacetone phosphate <=> Glyceraldehyde 3-phosphate  (cytosol)
   Genes: EDV00761_1 or EDV01431_1

10. Fructose-bisphosphatase (FBP), EC 3.1.3.11
   D-Fructose 1,6-bisphosphate + H2O => D-Fructose 6-phosphate + Phosphate  (cytosol)
   Genes: EDV02157_1

11. Phosphofructokinase (PFK), EC 2.7.1.11
   ATP + D-Fructose 6-phosphate => ADP + D-Fructose 1,6-bisphosphate + H+  (cytosol)
   Genes: EDV00002_1 or EDV00288_1 or EDV01439_1

12. Phosphofructokinase (ppi-dependent (PFK_ppi), EC 2.7.1.90
   D-Fructose 6-phosphate + Diphosphate => D-Fructose 1,6-bisphosphate + H+ + Phosphate  (cytosol)
   Genes: EDV00131_1

13. Glucose-6-phosphate isomerase (PGI), EC 5.3.1.9
   D-Glucose 6-phosphate <=> D-Fructose 6-phosphate  (cytosol)
   Genes: EDV02609_1

14. Glucose-6-phosphate phosphatase (G6PP), EC 3.1.3.9
   D-Glucose 6-phosphate + H2O => D-Glucose + Phosphate  (cytosol)
   Genes: EDV00835_1

15. Hexokinase (D-glucose:ATP) (HEX1), EC 2.7.1.2
   ATP + D-Glucose => ADP + D-Glucose 6-phosphate + H+  (cytosol)
   Genes: EDV02258_1 or EDV02694_1

16. Glycogen phosphorylase (GLCP)
   Glycogen + Phosphate => D-Glucose 1-phosphate  (cytosol)
   Genes: EDU99188_1 or EDV02478_1

17. Glucose-1-phosphate adenylyltransferase (GLGC), EC 2.7.7.27
   ATP + D-Glucose 1-phosphate + H+ => ADPglucose + Diphosphate  (cytosol)

18. Glycogen synthase (ADPGlc) (GLCS1), EC 2.4.1.21
   ADPglucose => ADP + Glycogen + H+  (cytosol)
   Genes: EDV02154_1